Glycolysis / Gluconeogenesis - Treponema pallidum subsp. pallidum Sea 81-4
KEGG pathway tpas00010
Organism: Treponema pallidum subsp. pallidum Sea 81-4 (Prokaryotes > Bacteria > Spirochaetota > Treponema)
Projected from a reference pathway through KEGG orthologs, so not all of it need apply to this organism.
Only part of this genome's gene assignments is listed here.
Class: Metabolism > Carbohydrate metabolism

Glycolysis is the process of converting glucose into pyruvate and generating small amounts of ATP (energy) and NADH (reducing power). It is a central pathway that produces important precursor metabolites: six-carbon compounds of glucose-6P and fructose-6P and three-carbon compounds of glycerone-P, glyceraldehyde-3P, glycerate-3P, phosphoenolpyruvate, and pyruvate. Acetyl-CoA, another important precursor metabolite, is produced by oxidative decarboxylation of pyruvate. When the enzyme genes of this pathway are examined in completely sequenced genomes, the reaction steps of three-carbon compounds from glycerone-P to pyruvate form a conserved core module, which is found in almost all organisms and which sometimes contains operon structures in bacterial genomes. Gluconeogenesis is a synthesis pathway of glucose from noncarbohydrate precursors. It is essentially a reversal of glycolysis with minor variations of alternative paths.

Glycolysis (Embden-Meyerhof pathway), glucose => pyruvate (module M00001, partly present):
1) alpha-D-Glucose => alpha-D-Glucose 6-phosphate. ATP + alpha-D-Glucose <=> ADP + alpha-D-Glucose 6-phosphate (R01786, EC 2.7.1.1). Catalysed by hexokinase: TPSea814_000505.
2) alpha-D-Glucose 6-phosphate <=> D-Fructose 6-phosphate (R13199, EC 5.3.1.9). Catalysed by glucose-6-phosphate isomerase: pgi (TPSea814_000475).
3) D-Fructose 6-phosphate => D-Fructose 1,6-bisphosphate. ATP + D-Fructose 6-phosphate <=> ADP + D-Fructose 1,6-bisphosphate (R00756, EC 2.7.1.11). Catalysed by 6-phosphofructokinase 1: TPSea814_000108.
4) D-Fructose 1,6-bisphosphate <=> Glycerone phosphate + D-Glyceraldehyde 3-phosphate (R01068, EC 4.1.2.13). Catalysed by fructose-bisphosphate aldolase, class II: TPSea814_000662.
5) Glycerone phosphate <=> D-Glyceraldehyde 3-phosphate. D-Glyceraldehyde 3-phosphate <=> Glycerone phosphate (R01015, EC 5.3.1.1). Catalysed by triosephosphate isomerase (TIM): tpiA (TPSea814_000537).
6) D-Glyceraldehyde 3-phosphate <=> 3-Phospho-D-glyceroyl phosphate. D-Glyceraldehyde 3-phosphate + Orthophosphate + NAD+ <=> 3-Phospho-D-glyceroyl phosphate + NADH + H+ (R01061, EC 1.2.1.12). Catalysed by glyceraldehyde 3-phosphate dehydrogenase (phosphorylating): TPSea814_000844.
7) 3-Phospho-D-glyceroyl phosphate <=> 3-Phospho-D-glycerate. ATP + 3-Phospho-D-glycerate <=> ADP + 3-Phospho-D-glyceroyl phosphate (R01512, EC 2.7.2.3). Catalysed by phosphoglycerate kinase: pgk (TPSea814_000538).
8) 3-Phospho-D-glycerate <=> 2-Phospho-D-glycerate. 2-Phospho-D-glycerate <=> 3-Phospho-D-glycerate (R01518, EC 5.4.2.11). Catalysed by 2,3-bisphosphoglycerate-dependent phosphoglycerate mutase: gpmA (TPSea814_000168).
9) 2-Phospho-D-glycerate <=> Phosphoenolpyruvate. 2-Phospho-D-glycerate <=> Phosphoenolpyruvate + H2O (R00658, EC 4.2.1.11). Catalysed by enolase 1/2/3: eno (TPSea814_000817).
10) Phosphoenolpyruvate => Pyruvate. Reaction R00200.

Gluconeogenesis, oxaloacetate => fructose-6P (module M00003, partly present):
1) Oxaloacetate => Phosphoenolpyruvate. GTP + Oxaloacetate <=> GDP + Phosphoenolpyruvate + CO2 (R00431, EC 4.1.1.32). Catalysed by phosphoenolpyruvate carboxykinase (GTP): TPSea814_000122. Alternatively: ITP + Oxaloacetate <=> IDP + Phosphoenolpyruvate + CO2 (R00726, EC 4.1.1.32). Catalysed by phosphoenolpyruvate carboxykinase (GTP): TPSea814_000122.
2) Phosphoenolpyruvate <=> 2-Phospho-D-glycerate. Reaction R00658 (eno), as in step 9 of module M00001.
3) 2-Phospho-D-glycerate <=> 3-Phospho-D-glycerate. Reaction R01518 (gpmA), as in step 8 of module M00001.
4) 3-Phospho-D-glycerate <=> 3-Phospho-D-glyceroyl phosphate. Reaction R01512 (pgk), as in step 7 of module M00001.
5) 3-Phospho-D-glyceroyl phosphate <=> D-Glyceraldehyde 3-phosphate. Reaction R01061 (TPSea814_000844), as in step 6 of module M00001.
6) D-Glyceraldehyde 3-phosphate <=> Glycerone phosphate. Reaction R01015 (tpiA), as in step 5 of module M00001.
7) Glycerone phosphate + D-Glyceraldehyde 3-phosphate <=> D-Fructose 1,6-bisphosphate. Reaction R01068 (TPSea814_000662), as in step 4 of module M00001.
8) D-Fructose 1,6-bisphosphate => D-Fructose 6-phosphate. Reaction R00762.

Further reactions:
- Pyruvate <=> Acetyl-CoA. 2 Reduced ferredoxin + Acetyl-CoA + CO2 + 2 H+ <=> 2 Oxidized ferredoxin + Pyruvate + CoA (R01196, EC 1.2.7.1). Catalysed by pyruvate-ferredoxin/flavodoxin oxidoreductase: TPSea814_000939.
- beta-D-Glucose => beta-D-Glucose 6-phosphate. ATP + beta-D-Glucose <=> ADP + beta-D-Glucose 6-phosphate (R01600, EC 2.7.1.1). Catalysed by hexokinase: TPSea814_000505.
- alpha-D-Glucose 6-phosphate <=> beta-D-Glucose 6-phosphate (R02739, EC 5.3.1.9). Catalysed by glucose-6-phosphate isomerase: pgi.
- alpha-D-Glucose 6-phosphate <=> beta-D-Fructose 6-phosphate (R02740, EC 5.3.1.9). Catalysed by glucose-6-phosphate isomerase: pgi.
- D-Fructose 6-phosphate <=> D-Fructose 1,6-bisphosphate. Diphosphate + D-Fructose 6-phosphate <=> Orthophosphate + D-Fructose 1,6-bisphosphate (R00764, EC 2.7.1.90). Catalysed by diphosphate-dependent phosphofructokinase: TPSea814_000542.
- Pyruvate <=> Phosphoenolpyruvate. ATP + Pyruvate + Orthophosphate <=> AMP + Phosphoenolpyruvate + Diphosphate (R00206, EC 2.7.9.1). Catalysed by pyruvate, orthophosphate dikinase: TPSea814_000746.
- D-Glucose 1-phosphate <=> alpha-D-Glucose 6-phosphate (R00959, EC 5.4.2.2). Catalysed by phosphoglucomutase: TPSea814_000642.

Modules complete in this genome:
- Pyruvate oxidation, pyruvate => acetyl-CoA (M00307)
